Nucleotide salvage pathway in Escherichia coli M718
Subsystem of AGORA2 Escherichia coli M718, a genome-scale metabolic model of Escherichia coli M718, version 2.01. It holds 4 reactions and 6 genes.

reaction | equation | compartment | EC | gene rule | PMID
Adenine Phosphoribosyltransferase | Adenine + 5-Phospho-alpha-D-ribose 1-diphosphate => AMP + Diphosphate | cytosol | 2.4.2.7, 2.4.2.8 | WP_000127356.1 or ECJG_RS21360 | -
Guanine Phosphoribosyltransferase | Guanine + 5-Phospho-alpha-D-ribose 1-diphosphate => GMP + Diphosphate | cytosol | 2.4.2.22, 2.4.2.7, 2.4.2.8 | ECJG_RS23045 or ECJG_RS22395 | -
Hypoxanthine Phosphoribosyltransferase (Hypoxanthine) | Hypoxanthine + 5-Phospho-alpha-D-ribose 1-diphosphate => IMP + Diphosphate | cytosol | 2.4.2.8 | ECJG_RS23045 | -
uracil phosphoribosyltransferase | 5-Phospho-alpha-D-ribose 1-diphosphate + uracil => Diphosphate + UMP | cytosol | 2.4.2.9 | (WP_001295473.1 or ECJG_RS10235) and unknown gene | -

Genes: WP_000127356.1, ECJG_RS21360, ECJG_RS23045, ECJG_RS22395, WP_001295473.1, ECJG_RS10235